AAA028A23 (celawson87/reverseEcology): Amino sugar and nucleotide sugar metabolism
Organism: an organism or community that the file does not name
5 reactions and 4 genes.
The model file names no subsystems; reactions are grouped by the subsystem or pathway that their identifiers have in BiGG, VMH, KEGG or MetaCyc, so a group may be only a fragment of its pathway.

1. Acetyl-CoA:D-glucosamine-1-phosphate N-acetyltransferase, EC 2.3.1.157
   Acetyl-CoA + D-Glucosamine1-phosphate -> CoA + H+ + N-Acetyl-D-glucosamine1-phosphate  (cytosol)
   Genes: AAA028A23_CDS_271 and AAA028A23_CDS_271

2. UTP:N-acetyl-alpha-D-glucosamine-1-phosphate uridylyltransferase, EC 2.7.7.23
   UTP + N-Acetyl-D-glucosamine1-phosphate <-> PPi + UDP-N-acetylglucosamine  (cytosol)
   Genes: AAA028A23_CDS_271 and AAA028A23_CDS_271

3. Phosphoenolpyruvate:UDP-N-acetyl-D-glucosamine, EC 2.5.1.7
   UDP-N-acetylglucosamine + Phosphoenolpyruvate <-> Phosphate + H+ + UDP-N-acetylglucosamine enolpyruvate  (cytosol)
   Genes: AAA028A23_CDS_338

4. UDP-N-acetylmuramate:NADP+ oxidoreductase, EC 1.1.1.158, 1.3.1.98
   NADP + UDP-MurNAc <-> NADPH + H+ + UDP-N-acetylglucosamine enolpyruvate  (cytosol)
   Genes: AAA028A23_CDS_436

5. D-Glucosamine 1-phosphate 1,6-phosphomutase, EC 5.4.2.10
   D-Glucosamine1-phosphate <-> D-Glucosamine phosphate  (cytosol)
   Genes: AAA028A23_CDS_205